Organism: Bos taurus
Category: Metabolic
Propagated by homology from PW038212

## Reactions among these elements
1. Dihydroxyacetone phosphate + NADH => Glycerol 3-phosphate + NAD; enzyme: Glycerol-3-phosphate dehydrogenase [NAD(+)], cytoplasmic (GPD1)
2. Octanoyl-CoA + Glycerol 3-phosphate => Coenzyme A + LysoPA(8:0/0:0); enzyme: Glycerol-3-phosphate acyltransferase (GNPAT)
3. LysoPA(8:0/0:0) + Eicosanoyl-CoA => Coenzyme A + PA(8:0/20:0); enzyme: 1-Acyl-sn-glycerol-3-phosphate acyltransferase
4. PA(8:0/20:0) + Water => DG(8:0/20:0/0:0) + Phosphate; enzyme: Phosphatidate phosphatase
5. DG(8:0/20:0/0:0) + Isododecanoyl-CoA => TG(8:0/20:0/i-12:0) + Coenzyme A; enzyme: Diacylglycerol O-acyltransferase

## Proteins
Glycerol-3-phosphate dehydrogenase [NAD(+)], cytoplasmic (GPD1, Q5EA88)

## Metabolites
Coenzyme A; DG(8:0/20:0/0:0); Dihydroxyacetone phosphate; Eicosanoyl-CoA; Glycerol 3-phosphate; Hydrogen Ion; Isododecanoyl-CoA; LysoPA(8:0/0:0); NAD; NADH; Octanoyl-CoA; PA(8:0/20:0); Phosphate; TG(8:0/20:0/i-12:0); Water

## Description
A triglyceride (TG, triacylglycerol, TAG, or triacylglyceride) is an ester derived from glycerol and three fatty acids. Triglycerides are the main constituents of body fat in humans and other animals, as well as vegetable fat. They are also present in the blood to enable the bidirectional transference of adipose fat and blood glucose from the liver, and are a major component of human skin oils. (Wikipedia) De novo biosynthesis of triglycerides is also known as the phosphatidic acid pathway, and it is mainly associated with the liver and adipose tissue. All membrane-localized enzymes are coloured dark green in the image. First, dihydroxyacetone phosphate (or glycerone phosphate) from glycolysis is used by the cytosolic enzyme glycerol-3-phosphate dehydrogenase [NAD(+)] to synthesize sn-glycerol 3-phosphate. Second, the mitochondrial outer membrane enzyme glycerol-3-phosphate acyltransferase esterifies an acyl-group to the sn-1 position of sn-glycerol 3-phosphate to form 1-acyl-sn-glycerol 3-phosphate (lysophosphatidic acid or LPA). The next three steps are localized to the endoplasmic reticulum membrane. The enzyme 1-acyl-sn-glycerol-3-phosphate acyltransferase converts LPA into phosphatidic acid (1,2-diacyl-sn-glycerol 3-phosphate) by esterifying an acyl-group to the sn-2 position of the glycerol backbone. Next, magnesium-dependent phosphatidate phosphatase catalyzes the conversion of phosphatidic acid into diacylglycerol. Last, the enzyme diacylglycerol O-acyltransferase synthesizes triacylglycerol from diacylglycerol and a fatty acyl-CoA.

Pathway: De Novo Triacylglycerol Biosynthesis TG(8:0/20:0/i-12:0) (PW163729)